SRR9220433.asm1 (Gibbons-Lab/2021_microbiome_course_data): Glycolysis
Organism: an organism or community that the file does not name
4 reactions and 3 genes.
The model file names no subsystems; reactions are grouped by the subsystem or pathway that their identifiers have in BiGG, VMH, KEGG or MetaCyc, so a group may be only a fragment of its pathway.

1. Dehydrogluconokinase (2DHGLCK), EC 2.7.1.13
   2-Dehydro-D-gluconate + ATP + 2 H+ -> 6-Phospho-2-dehydro-D-gluconate + ADP  (cytosol)
   Genes: k141_76_4

2. Phosphogluconate 2 dehydrogenase (PGLCNDH), EC 1.1.1.43
   6-Phospho-2-dehydro-D-gluconate + NADPH <-> 6-Phospho-D-gluconate + 2 H+ + NADP+  (cytosol)
   Genes: k141_93_50

3. Gluconate 2 dehydrogenase  periplasm (GAD2ktpp)
   D-Gluconate [periplasm] + Ubiquinone-8 [cytosol] <-> 2-Dehydro-D-gluconate [periplasm] + Ubiquinol-8 [cytosol]

4. PDH2
   CoA + FMN C17H19N4O9P + H+ + Pyruvate -> Acetyl-CoA + CO2 + Reduced FMN  (cytosol)
   Genes: k141_16_11